One subsystem of SRR9205974.asm1 (Gibbons-Lab/2021_microbiome_course_data), a genome-scale metabolic model of an organism or community that the file does not name: 11 reactions and 8 genes.
The model file names no subsystems; reactions are grouped by the subsystem or pathway that their identifiers have in BiGG, VMH, KEGG or MetaCyc, so a group may be only a fragment of its pathway.

1. Beta-glucosidase, EC 3.2.1.21, 3.2.1.74
   Cellobiose + H2O <=> 2 D-Glucose  (cytosol)
   Genes: k141_1478_56 or k141_1982_222

2. Maltose 6  phosphate glucosidase, EC 3.2.1.122
   H2O + Maltose 6'-phosphate <=> D-Glucose 6-phosphate + D-Glucose  (cytosol)

3. Beta-glucoside kinase
   ATP + Cellobiose + H2O => ADP + D-Glucose 6-phosphate + D-Glucose + H+  (cytosol)
   Genes: k141_1703_60

4. Glycogen synthase  ADPGlc   4 units
   4 ADPglucose => 4 ADP + Glycogen 4 units linear glucan + 4 H+  (cytosol)

5. 1 4 alpha glucan branching enzyme  glyg4n   bglyg4n
   Glycogen 4 units linear glucan => Branching glycogen 4 units  (cytosol)

6. Glycogen debranching enzyme  bglyg4n   glyg4n
   Branching glycogen 4 units => Glycogen 4 units linear glucan  (cytosol)
   Genes: k141_1478_44

7. Isoamylase
   Branching glycogen 4 units + H2O => Maltotetraose  (cytosol)
   Genes: k141_1478_44

8. RXN-12960
   ATP + Maltose <=> ADP + H+ + Alpha-maltose 1-phosphate  (cytosol)

9. Maltosyltransferase  4 units specific
   2 Alpha-maltose 1-phosphate => Glycogen 4 units linear glucan + 2 Phosphate  (cytosol)

10. Alpha glucosidase, EC 3.2.1.20
   H2O + Maltose => 2 D-Glucose  (cytosol)
   Genes: k141_1250_92 or k141_1478_45 or k141_1982_348

11. PGMT_2
   Beta D Glucose 1 phosphate => D-Glucose 6-phosphate  (cytosol)
   Genes: k141_1555_281

Genes: k141_1478_56, k141_1982_222, k141_1703_60, k141_1478_44, k141_1250_92, k141_1478_45, k141_1982_348, k141_1555_281

Subsystem: Starch and sucrose metabolism